EMBL GEMs Salmonella enterica subsp enterica serovar Typhimurium str LT2: Threonine and Lysine Metabolism
Organism: Salmonella enterica subsp enterica serovar Typhimurium str LT2
15 reactions and 21 genes.
The model file names no subsystems; reactions are grouped by the subsystem or pathway that their identifiers have in BiGG, VMH, KEGG or MetaCyc, so a group may be only a fragment of its pathway.

1. Aspartate kinase (ASPK), EC 2.7.2.4
   L-Aspartate + ATP ⇌ 4-Phospho-L-aspartate + ADP  (cytosol)
   Genes: NP_459007.1 or NP_462982.1 or NP_463085.1

2. Aspartate-semialdehyde dehydrogenase (ASAD), EC 1.2.1.11
   L-Aspartate 4-semialdehyde + NADP+ + Phosphate ⇌ 4-Phospho-L-aspartate + H+ + NADPH  (cytosol)
   Genes: NP_461311.1 or NP_462440.1

3. L-allo-threonine dehydrogenase (ATHRDHr), EC 1.1.1.381
   L-Allo-threonine + NADP+ ⇌ L-2-Amino-3-oxobutanoate + H+ + NADPH  (cytosol)
   Genes: NP_460471.1

4. Homoserine dehydrogenase (NADPH) (HSDy), EC 1.1.1.3
   L-Homoserine + NADP+ ⇌ L-Aspartate 4-semialdehyde + H+ + NADPH  (cytosol)
   Genes: NP_459007.1 or NP_462982.1

5. Dihydrodipicolinate synthase (DHDPS)
   L-Aspartate 4-semialdehyde + Pyruvate → 2,3-Dihydrodipicolinate + H+ + 2 H2O  (cytosol)
   Genes: NP_461424.1 or NP_462433.1

6. Dihydrodipicolinate reductase (NADPH) (DHDPRy), EC 1.3.1.26
   2,3-Dihydrodipicolinate + H+ + NADPH → NADP+ + 2,3,4,5-Tetrahydrodipicolinate  (cytosol)
   Genes: NP_459069.1

7. Tetrahydrodipicolinate succinylase (THDPS), EC 2.3.1.117
   H2O + Succinyl-CoA + 2,3,4,5-Tetrahydrodipicolinate → CoA + N-Succinyl-2-L-amino-6-oxoheptanedioate  (cytosol)
   Genes: NP_459218.1

8. Succinyldiaminopimelate transaminase (SDPTA), EC 2.6.1.17
   2-Oxoglutarate + N-Succinyl-LL-2,6-diaminoheptanedioate ⇌ L-Glutamate + N-Succinyl-2-L-amino-6-oxoheptanedioate  (cytosol)
   Genes: NP_460557.1 or NP_462371.1

9. Homoserine kinase (HSK), EC 2.7.1.39
   ATP + L-Homoserine → ADP + H+ + O-Phospho-L-homoserine  (cytosol)
   Genes: NP_459008.1

10. Threonine synthase (THRS), EC 4.2.3.1
   H2O + O-Phospho-L-homoserine → Phosphate + L-Threonine  (cytosol)
   Genes: NP_459009.1

11. Phospho-L-threonine phosphatase (periplasmic) (PTHRpp), EC 3.1.3
   H2O + L-Threonine O-3-phosphate → Phosphate + L-Threonine  (periplasm)
   Genes: NP_463114.1

12. Succinyl-diaminopimelate desuccinylase (SDPDS), EC 3.5.1.18
   H2O + N-Succinyl-LL-2,6-diaminoheptanedioate → LL-2,6-Diaminoheptanedioate + Succinate  (cytosol)
   Genes: NP_461418.1

13. Diaminopimelate epimerase (DAPE), EC 5.1.1.7
   LL-2,6-Diaminoheptanedioate ⇌ Meso-2,6-Diaminoheptanedioate  (cytosol)
   Genes: NP_462832.3

14. Diaminopimelate decarboxylase (DAPDC), EC 4.1.1.20
   Meso-2,6-Diaminoheptanedioate + H+ → CO2 + L-Lysine  (cytosol)
   Genes: NP_461302.1 or NP_461930.1

15. Lysine decarboxylase (LYSDC), EC 4.1.1.18
   H+ + L-Lysine → 1,5-Diaminopentane + CO2  (cytosol)
   Genes: NP_459239.1 or NP_461494.1